A KEGG organism pathway
Organism: Polynucleobacter duraquae (Prokaryotes > Bacteria > Betaproteobacteria > Polynucleobacter) (part 1 of 2)
Genes are placed on KEGG's reference pathway by orthology. The organism may not use every step.

Reaction sequence 1:
1) Pyruvate <=> (S)-2-Acetolactate. (S)-2-Acetolactate + CO2 <=> 2 Pyruvate (R00226, EC 2.2.1.6). Catalysed by acetolactate synthase I/II/III large subunit: CL55_00007420, CL55_00008950; acetolactate synthase I/III small subunit: CL55_00007430.
2) (S)-2-Acetolactate <=> 3-Hydroxy-3-methyl-2-oxobutanoic acid (R05071, EC 1.1.1.86). Catalysed by ketol-acid reductoisomerase: CL55_00007440.
3) 3-Hydroxy-3-methyl-2-oxobutanoic acid <=> (R)-2,3-Dihydroxy-3-methylbutanoate. (R)-2,3-Dihydroxy-3-methylbutanoate + NADP+ <=> 3-Hydroxy-3-methyl-2-oxobutanoic acid + NADPH + H+ (R04440, EC 1.1.1.86). Catalysed by ketol-acid reductoisomerase: CL55_00007440.
- Alternative to steps 2-3: (S)-2-Acetolactate => (R)-2,3-Dihydroxy-3-methylbutanoate. (R)-2,3-Dihydroxy-3-methylbutanoate + NADP+ <=> (S)-2-Acetolactate + NADPH + H+ (R04439, EC 1.1.1.86). Catalysed by ketol-acid reductoisomerase: CL55_00007440.
4) (R)-2,3-Dihydroxy-3-methylbutanoate <=> 3-Methyl-2-oxobutanoic acid. (R)-2,3-Dihydroxy-3-methylbutanoate <=> 3-Methyl-2-oxobutanoic acid + H2O (R04441, EC 4.2.1.9). Catalysed by dihydroxy-acid dehydratase: CL55_00005910.
5) 3-Methyl-2-oxobutanoic acid <=> L-Valine. L-Valine + 2-Oxoglutarate <=> 3-Methyl-2-oxobutanoic acid + L-Glutamate (R01214, EC 2.6.1.42). Catalysed by branched-chain amino acid aminotransferase: CL55_00018000.
6) New starting compound: 2-Oxobutanoate <=> (S)-2-Aceto-2-hydroxybutanoate. Pyruvate + 2-Oxobutanoate <=> (S)-2-Aceto-2-hydroxybutanoate + CO2 (R08648, EC 2.2.1.6). Catalysed by acetolactate synthase I/II/III large subunit: CL55_00007420, CL55_00008950; acetolactate synthase I/III small subunit: CL55_00007430.
7) (S)-2-Aceto-2-hydroxybutanoate <=> (R)-3-Hydroxy-3-methyl-2-oxopentanoate (R05069, EC 1.1.1.86). Catalysed by ketol-acid reductoisomerase: CL55_00007440.
8) (R)-3-Hydroxy-3-methyl-2-oxopentanoate <=> (R)-2,3-Dihydroxy-3-methylpentanoate. (R)-2,3-Dihydroxy-3-methylpentanoate + NADP+ <=> (R)-3-Hydroxy-3-methyl-2-oxopentanoate + NADPH + H+ (R05068, EC 1.1.1.86). Catalysed by ketol-acid reductoisomerase: CL55_00007440.
9) (R)-2,3-Dihydroxy-3-methylpentanoate <=> (S)-3-Methyl-2-oxopentanoic acid. (R)-2,3-Dihydroxy-3-methylpentanoate <=> (S)-3-Methyl-2-oxopentanoic acid + H2O (R05070, EC 4.2.1.9). Catalysed by dihydroxy-acid dehydratase: CL55_00005910.
10) (S)-3-Methyl-2-oxopentanoic acid <=> L-Isoleucine. L-Isoleucine + 2-Oxoglutarate <=> (S)-3-Methyl-2-oxopentanoic acid + L-Glutamate (R02199, EC 2.6.1.42). Catalysed by branched-chain amino acid aminotransferase: CL55_00018000.

Reaction sequence 2:
1) 5-Phospho-alpha-D-ribose 1-diphosphate <=> 1-(5-Phospho-D-ribosyl)-ATP. 1-(5-Phospho-D-ribosyl)-ATP + Diphosphate <=> ATP + 5-Phospho-alpha-D-ribose 1-diphosphate (R01071, EC 2.4.2.17). Catalysed by ATP phosphoribosyltransferase: CL55_00001040; ATP phosphoribosyltransferase regulatory subunit: CL55_00011800.
2) 1-(5-Phospho-D-ribosyl)-ATP <=> Phosphoribosyl-AMP. 1-(5-Phospho-D-ribosyl)-ATP + H2O <=> Phosphoribosyl-AMP + Diphosphate (R04035, EC 3.6.1.31). Catalysed by phosphoribosyl-ATP pyrophosphohydrolase: CL55_00001120.
3) Phosphoribosyl-AMP <=> 5-(5-Phospho-D-ribosylaminoformimino)-1-(5-phosphoribosyl)-imidazole-4-carboxamide. Phosphoribosyl-AMP + H2O <=> 5-(5-Phospho-D-ribosylaminoformimino)-1-(5-phosphoribosyl)-imidazole-4-carboxamide (R04037, EC 3.5.4.19). Catalysed by phosphoribosyl-AMP cyclohydrolase: CL55_00001110.
4) 5-(5-Phospho-D-ribosylaminoformimino)-1-(5-phosphoribosyl)-imidazole-4-carboxamide <=> N-(5'-Phospho-D-1'-ribulosylformimino)-5-amino-1-(5''-phospho-D-ribosyl)-4-imidazolecarboxamide (R04640, EC 5.3.1.16). Catalysed by phosphoribosylformimino-5-aminoimidazole carboxamide ribotide isomerase: CL55_00001090.
5) N-(5'-Phospho-D-1'-ribulosylformimino)-5-amino-1-(5''-phospho-D-ribosyl)-4-imidazolecarboxamide <=> D-erythro-1-(Imidazol-4-yl)glycerol 3-phosphate. N-(5'-Phospho-D-1'-ribulosylformimino)-5-amino-1-(5''-phospho-D-ribosyl)-4-imidazolecarboxamide + L-Glutamine <=> D-erythro-1-(Imidazol-4-yl)glycerol 3-phosphate + 1-(5'-Phosphoribosyl)-5-amino-4-imidazolecarboxamide + L-Glutamate (R04558, EC 4.3.2.10). Catalysed by imidazole glycerol-phosphate synthase subunit HisF: CL55_00001100; imidazole glycerol-phosphate synthase subunit HisH: CL55_00001080.
6) D-erythro-1-(Imidazol-4-yl)glycerol 3-phosphate <=> 3-(Imidazol-4-yl)-2-oxopropyl phosphate. D-erythro-1-(Imidazol-4-yl)glycerol 3-phosphate <=> 3-(Imidazol-4-yl)-2-oxopropyl phosphate + H2O (R03457, EC 4.2.1.19). Catalysed by imidazoleglycerol-phosphate dehydratase: CL55_00001070.
7) 3-(Imidazol-4-yl)-2-oxopropyl phosphate <=> L-Histidinol phosphate. L-Histidinol phosphate + 2-Oxoglutarate <=> 3-(Imidazol-4-yl)-2-oxopropyl phosphate + L-Glutamate (R03243, EC 2.6.1.9). Catalysed by histidinol-phosphate aminotransferase: CL55_00001060, CL55_00015830.
8) L-Histidinol phosphate <=> L-Histidinol. L-Histidinol phosphate + H2O <=> L-Histidinol + Orthophosphate (R03013, EC 3.1.3.15). Catalysed by histidinol-phosphatase: CL55_00017490.
9) L-Histidinol <=> L-Histidinal. L-Histidinol + NAD+ <=> L-Histidinal + NADH + H+ (R03012, EC 1.1.1.23). Catalysed by histidinol dehydrogenase: CL55_00001050.
10) L-Histidinal <=> L-Histidine. L-Histidinal + H2O + NAD+ <=> L-Histidine + NADH + H+ (R01163, EC 1.1.1.23). Catalysed by histidinol dehydrogenase: CL55_00001050.

Reaction sequence 3:
1) L-Glutamate <=> L-Glutamyl-tRNA(Glu). tRNA(Glu) + L-Glutamate + ATP <=> L-Glutamyl-tRNA(Glu) + Diphosphate + AMP (R05578, EC 6.1.1.17). Catalysed by glutamyl-tRNA synthetase: CL55_00010530.
2) L-Glutamyl-tRNA(Glu) <=> (S)-4-Amino-5-oxopentanoate. L-Glutamyl-tRNA(Glu) + NADPH + H+ <=> (S)-4-Amino-5-oxopentanoate + tRNA(Glu) + NADP+ (R04109, EC 1.2.1.70). Catalysed by glutamyl-tRNA reductase: CL55_00001340, CL55_00013250.
3) (S)-4-Amino-5-oxopentanoate <=> 5-Aminolevulinate. 5-Aminolevulinate <=> (S)-4-Amino-5-oxopentanoate (R02272, EC 5.4.3.8). Catalysed by glutamate-1-semialdehyde 2,1-aminomutase: CL55_00002440, CL55_00008670, CL55_00008760.
4) 5-Aminolevulinate <=> Porphobilinogen. 2 5-Aminolevulinate <=> Porphobilinogen + 2 H2O (R00036, EC 4.2.1.24). Catalysed by porphobilinogen synthase: CL55_00000800.
5) Porphobilinogen <=> Hydroxymethylbilane. 4 Porphobilinogen + H2O <=> Hydroxymethylbilane + 4 Ammonia (R00084, EC 2.5.1.61). Catalysed by hydroxymethylbilane synthase: CL55_00005640.
6) Hydroxymethylbilane <=> Uroporphyrinogen III. Hydroxymethylbilane <=> Uroporphyrinogen III + H2O (R03165, EC 4.2.1.75). Catalysed by uroporphyrinogen-III synthase: CL55_00005650.
7) Uroporphyrinogen III <=> Coproporphyrinogen III. Uroporphyrinogen III <=> Coproporphyrinogen III + 4 CO2 (R03197, EC 4.1.1.37). Catalysed by uroporphyrinogen decarboxylase: CL55_00000240.
8) Coproporphyrinogen III <=> Protoporphyrinogen IX. Coproporphyrinogen III + Oxygen <=> Protoporphyrinogen IX + 2 CO2 + 2 H2O (R03220, EC 1.3.3.3). Catalysed by coproporphyrinogen III oxidase: CL55_00005310.
9) Protoporphyrinogen IX => Protoporphyrin. Protoporphyrinogen IX + 3 Acceptor <=> Protoporphyrin + 3 Reduced acceptor (R12605, EC 1.3.99.-). Catalysed by protoporphyrinogen IX oxidase: CL55_00002410.
10) Protoporphyrin <=> Heme. Protoporphyrin + Fe2+ <=> Heme + 2 H+ (R00310, EC 4.98.1.1). Catalysed by protoporphyrin/coproporphyrin ferrochelatase: CL55_00017560.

Reaction sequence 4:
1) Phosphoenolpyruvate + D-Erythrose 4-phosphate <=> 2-Dehydro-3-deoxy-D-arabino-heptonate 7-phosphate. Phosphoenolpyruvate + D-Erythrose 4-phosphate + H2O <=> 2-Dehydro-3-deoxy-D-arabino-heptonate 7-phosphate + Orthophosphate (R01826, EC 2.5.1.54). Catalysed by 3-deoxy-7-phosphoheptulonate synthase: CL55_00017640.
2) 2-Dehydro-3-deoxy-D-arabino-heptonate 7-phosphate <=> 3-Dehydroquinate. 2-Dehydro-3-deoxy-D-arabino-heptonate 7-phosphate <=> 3-Dehydroquinate + Orthophosphate (R03083, EC 4.2.3.4). Catalysed by 3-dehydroquinate synthase: CL55_00000860.
3) 3-Dehydroquinate <=> 3-Dehydroshikimate. 3-Dehydroquinate <=> 3-Dehydroshikimate + H2O (R03084, EC 4.2.1.10). Catalysed by 3-dehydroquinate dehydratase II: CL55_00002160.
4) 3-Dehydroshikimate <=> Shikimate. Shikimate + NADP+ <=> 3-Dehydroshikimate + NADPH + H+ (R02413, EC 1.1.1.25). Catalysed by shikimate dehydrogenase: CL55_00002220.
5) Shikimate <=> Shikimate 3-phosphate. ATP + Shikimate <=> ADP + Shikimate 3-phosphate (R02412, EC 2.7.1.71). Catalysed by shikimate kinase: CL55_00000870.
6) Shikimate 3-phosphate <=> 5-O-(1-Carboxyvinyl)-3-phosphoshikimate. Phosphoenolpyruvate + Shikimate 3-phosphate <=> Orthophosphate + 5-O-(1-Carboxyvinyl)-3-phosphoshikimate (R03460, EC 2.5.1.19). Catalysed by 3-phosphoshikimate 1-carboxyvinyltransferase: CL55_00015810.
7) 5-O-(1-Carboxyvinyl)-3-phosphoshikimate <=> Chorismate. 5-O-(1-Carboxyvinyl)-3-phosphoshikimate <=> Chorismate + Orthophosphate (R01714, EC 4.2.3.5). Catalysed by chorismate synthase: CL55_00009230.

Reaction sequence 5:
1) Chorismate <=> Anthranilate. Chorismate + Ammonia <=> Anthranilate + Pyruvate + H2O (R00985, EC 4.1.3.27). Catalysed by anthranilate synthase component I: CL55_00001480; anthranilate synthase component II: CL55_00001470. Alternatively: Chorismate + L-Glutamine <=> Anthranilate + Pyruvate + L-Glutamate (R00986, EC 4.1.3.27). Catalysed by anthranilate synthase component I: CL55_00001480; anthranilate synthase component II: CL55_00001470.
2) Anthranilate <=> N-(5-Phospho-D-ribosyl)anthranilate. N-(5-Phospho-D-ribosyl)anthranilate + Diphosphate <=> Anthranilate + 5-Phospho-alpha-D-ribose 1-diphosphate (R01073, EC 2.4.2.18). Catalysed by anthranilate phosphoribosyltransferase: CL55_00001460.
3) N-(5-Phospho-D-ribosyl)anthranilate <=> 1-(2-Carboxyphenylamino)-1-deoxy-D-ribulose 5-phosphate (R03509, EC 5.3.1.24). Catalysed by phosphoribosylanthranilate isomerase: CL55_00011110.
4) 1-(2-Carboxyphenylamino)-1-deoxy-D-ribulose 5-phosphate <=> Indoleglycerol phosphate. 1-(2-Carboxyphenylamino)-1-deoxy-D-ribulose 5-phosphate <=> Indoleglycerol phosphate + CO2 + H2O (R03508, EC 4.1.1.48). Catalysed by indole-3-glycerol phosphate synthase: CL55_00001450.
5) Indoleglycerol phosphate <=> L-Tryptophan. L-Serine + Indoleglycerol phosphate <=> L-Tryptophan + D-Glyceraldehyde 3-phosphate + H2O (R02722, EC 4.2.1.20). Catalysed by tryptophan synthase alpha chain: CL55_00011090; tryptophan synthase beta chain: CL55_00011100.

Reaction sequence 6:
1) Acetyl-CoA + Oxaloacetate <=> Citrate. Citrate + CoA <=> Acetyl-CoA + H2O + Oxaloacetate (R00351, EC 2.3.3.1). Catalysed by citrate synthase: CL55_00011190.
2) Citrate <=> cis-Aconitate. Citrate <=> cis-Aconitate + H2O (R01325, EC 4.2.1.3). Catalysed by aconitate hydratase 2 / 2-methylisocitrate dehydratase: CL55_00010470.
3) cis-Aconitate <=> Isocitrate. Isocitrate <=> cis-Aconitate + H2O (R01900, EC 4.2.1.3). Catalysed by aconitate hydratase 2 / 2-methylisocitrate dehydratase: CL55_00010470.
4) Isocitrate <=> Glyoxylate. Isocitrate <=> Succinate + Glyoxylate (R00479, EC 4.1.3.1). Catalysed by isocitrate/methylisocitrate lyase: CL55_00014700.
5) Acetyl-CoA + Glyoxylate <=> (S)-Malate. (S)-Malate + CoA <=> Acetyl-CoA + H2O + Glyoxylate (R00472, EC 2.3.3.9). Catalysed by malate synthase: CL55_00011780.
6) (S)-Malate <=> Oxaloacetate. (S)-Malate + NAD+ <=> Oxaloacetate + NADH + H+ (R00342, EC 1.1.1.37). Catalysed by malate dehydrogenase: CL55_00011260.

Reaction sequence 7:
1) L-Aspartate <=> 4-Phospho-L-aspartate. ATP + L-Aspartate <=> ADP + 4-Phospho-L-aspartate (R00480, EC 2.7.2.4). Catalysed by aspartate kinase: CL55_00009790.
2) 4-Phospho-L-aspartate <=> L-Aspartate 4-semialdehyde. L-Aspartate 4-semialdehyde + Orthophosphate + NADP+ <=> 4-Phospho-L-aspartate + NADPH + H+ (R02291, EC 1.2.1.11). Catalysed by aspartate-semialdehyde dehydrogenase: CL55_00011140.
3) L-Aspartate 4-semialdehyde <=> L-Homoserine. L-Homoserine + NAD+ <=> L-Aspartate 4-semialdehyde + NADH + H+ (R01773, EC 1.1.1.3). Catalysed by homoserine dehydrogenase: CL55_00014870. Alternatively: L-Homoserine + NADP+ <=> L-Aspartate 4-semialdehyde + NADPH + H+ (R01775, EC 1.1.1.3). Catalysed by homoserine dehydrogenase: CL55_00014870.
4) L-Homoserine <=> O-Phospho-L-homoserine. ATP + L-Homoserine <=> ADP + O-Phospho-L-homoserine (R01771, EC 2.7.1.39). Catalysed by homoserine kinase type II: CL55_00017080.
5) O-Phospho-L-homoserine <=> L-Threonine. O-Phospho-L-homoserine + H2O <=> L-Threonine + Orthophosphate (R01466, EC 4.2.3.1). Catalysed by threonine synthase: CL55_00014860.

Reaction sequence 8 (genes listed for only part of it):
1) Geranylgeranyl diphosphate <=> Prephytoene diphosphate. 2 Geranylgeranyl diphosphate <=> Diphosphate + Prephytoene diphosphate (R02065, EC 2.5.1.32). Catalysed by 15-cis-phytoene synthase: CL55_00013490.
2) Prephytoene diphosphate <=> 15-cis-Phytoene. Prephytoene diphosphate <=> Diphosphate + 15-cis-Phytoene (R04218, EC 2.5.1.32). Catalysed by 15-cis-phytoene synthase: CL55_00013490.
3) 15-cis-Phytoene <=> 15,9'-dicis-Phytofluene. Reaction R09653. No gene is listed for this step.
4) 15,9'-dicis-Phytofluene <=> 9,15,9'-tricis-zeta-Carotene. Reaction R09654. No gene is listed for this step.
5) 9,15,9'-tricis-zeta-Carotene <=> 9,9'-dicis-zeta-Carotene. Reaction R09655. No gene is listed for this step.
6) 9,9'-dicis-zeta-Carotene <=> 7,9,9'-tricis-Neurosporene. Reaction R09656. No gene is listed for this step.
7) 7,9,9'-tricis-Neurosporene <=> 7,9,7',9'-tetracis-Lycopene. Reaction R09658. No gene is listed for this step.
8) 7,9,7',9'-tetracis-Lycopene <=> Lycopene. Reaction R07512. No gene is listed for this step.
9) From the product of step 2: 15-cis-Phytoene <=> all-trans-Phytofluene. 15-cis-Phytoene + Acceptor <=> all-trans-Phytofluene + Reduced acceptor (R09692, EC 1.3.99.28, 1.3.99.29, 1.3.99.31). Catalysed by phytoene desaturase: CL55_00013500.
10) all-trans-Phytofluene <=> all-trans-zeta-Carotene. all-trans-Phytofluene + Acceptor <=> all-trans-zeta-Carotene + Reduced acceptor (R04787, EC 1.3.99.28, 1.3.99.29, 1.3.99.31). Catalysed by phytoene desaturase: CL55_00013500.
11) all-trans-zeta-Carotene <=> all-trans-Neurosporene. all-trans-zeta-Carotene + Reduced acceptor + Oxygen <=> all-trans-Neurosporene + 2 H2O + Acceptor (R04798, EC 1.3.99.26, 1.3.99.28, 1.3.99.31). Catalysed by phytoene desaturase: CL55_00013500.
12) all-trans-Neurosporene <=> Lycopene. all-trans-Neurosporene + Reduced acceptor + Oxygen <=> Lycopene + Acceptor + 2 H2O (R04800, EC 1.3.99.26, 1.3.99.31). Catalysed by phytoene desaturase: CL55_00013500.

Reaction sequence 9:
1) Lycopene <=> 1-Hydroxy-1,2-dihydrolycopene. Lycopene + H2O <=> 1-Hydroxy-1,2-dihydrolycopene (R07519, EC 4.2.1.131). Catalysed by carotenoid 1,2-hydratase: CL55_00013480.
2) 1-Hydroxy-1,2-dihydrolycopene <=> 3,4-Dehydrorhodopin. 1-Hydroxy-1,2-dihydrolycopene + Acceptor <=> 3,4-Dehydrorhodopin + Reduced acceptor (R07520, EC 1.3.99.27). Catalysed by 1-hydroxycarotenoid 3,4-desaturase: CL55_00013470.
3) 3,4-Dehydrorhodopin <=> Anhydrorhodovibrin. 3,4-Dehydrorhodopin + S-Adenosyl-L-methionine <=> Anhydrorhodovibrin + S-Adenosyl-L-homocysteine (R07521, EC 2.1.1.210). Catalysed by demethylspheroidene O-methyltransferase: CL55_00013610.
4) Anhydrorhodovibrin <=> Rhodovibrin. Anhydrorhodovibrin + H2O <=> Rhodovibrin (R07522, EC 4.2.1.131). Catalysed by carotenoid 1,2-hydratase: CL55_00013480.
5) Rhodovibrin <=> Hydroxyspirilloxanthin (R07523, EC 1.3.99.27). Catalysed by 1-hydroxycarotenoid 3,4-desaturase: CL55_00013470.
6) Hydroxyspirilloxanthin <=> Spirilloxanthin. Hydroxyspirilloxanthin + S-Adenosyl-L-methionine <=> Spirilloxanthin + S-Adenosyl-L-homocysteine (R07524, EC 2.1.1.210). Catalysed by demethylspheroidene O-methyltransferase: CL55_00013610.

Reaction sequence 10:
1) 3-Methyl-2-oxobutanoic acid + Acetyl-CoA <=> alpha-Isopropylmalate. alpha-Isopropylmalate + CoA <=> Acetyl-CoA + 3-Methyl-2-oxobutanoic acid + H2O (R01213, EC 2.3.3.13). Catalysed by 2-isopropylmalate synthase: CL55_00007470.
2) alpha-Isopropylmalate <=> (2R,3S)-3-Isopropylmalate. alpha-Isopropylmalate <=> 2-Isopropylmaleate + H2O (R03968, EC 4.2.1.33). Catalysed by 3-isopropylmalate/(R)-2-methylmalate dehydratase large subunit: CL55_00011180, CL55_00016630; 3-isopropylmalate/(R)-2-methylmalate dehydratase small subunit: CL55_00011160, CL55_00016620. Then: (2R,3S)-3-Isopropylmalate <=> 2-Isopropylmaleate + H2O (R04001, EC 4.2.1.33). Catalysed by 3-isopropylmalate/(R)-2-methylmalate dehydratase large subunit: CL55_00011180, CL55_00016630; 3-isopropylmalate/(R)-2-methylmalate dehydratase small subunit: CL55_00011160, CL55_00016620.
3) (2R,3S)-3-Isopropylmalate => 4-Methyl-2-oxopentanoate. (2R,3S)-3-Isopropylmalate + NAD+ <=> (2S)-2-Isopropyl-3-oxosuccinate + NADH + H+ (R04426, EC 1.1.1.85). Catalysed by 3-isopropylmalate dehydrogenase: CL55_00011150. Then: 4-Methyl-2-oxopentanoate + CO2 <=> (2S)-2-Isopropyl-3-oxosuccinate (R01652). Non-enzymatic.

Reaction sequence 11:
1) D-Glucose 1-phosphate <=> dTDP-glucose. dTTP + D-Glucose 1-phosphate <=> Diphosphate + dTDP-glucose (R02328, EC 2.7.7.24). Catalysed by glucose-1-phosphate thymidylyltransferase: CL55_00002640.
2) dTDP-glucose <=> dTDP-4-oxo-6-deoxy-D-glucose. dTDP-glucose <=> dTDP-4-oxo-6-deoxy-D-glucose + H2O (R06513, EC 4.2.1.46). Catalysed by dTDP-glucose 4,6-dehydratase: CL55_00002620.
3) dTDP-4-oxo-6-deoxy-D-glucose <=> dTDP-4-dehydro-beta-L-rhamnose (R06514, EC 5.1.3.13). Catalysed by dTDP-4-dehydrorhamnose 3,5-epimerase: CL55_00002650.
4) dTDP-4-dehydro-beta-L-rhamnose <=> dTDP-L-rhamnose. dTDP-L-rhamnose + NADP+ <=> dTDP-4-dehydro-beta-L-rhamnose + NADPH + H+ (R02777, EC 1.1.1.133). Catalysed by dTDP-4-dehydrorhamnose reductase: CL55_00002630, CL55_00003330.

Reaction sequence 12:
1) Chorismate <=> Prephenate (R01715, EC 5.4.99.5). Catalysed by chorismate mutase / prephenate dehydratase: CL55_00015840.
2) Prephenate <=> Phenylpyruvate. Prephenate <=> Phenylpyruvate + H2O + CO2 (R01373, EC 4.2.1.51). Catalysed by chorismate mutase / prephenate dehydratase: CL55_00015840.
3) Phenylpyruvate <=> L-Phenylalanine. L-Phenylalanine + 2-Oxoglutarate <=> Phenylpyruvate + L-Glutamate (R00694, EC 2.6.1.57, 2.6.1.9). Catalysed by histidinol-phosphate aminotransferase: CL55_00001060, CL55_00015830; aromatic-amino-acid transaminase: CL55_00014630.

Reaction sequence 13 (genes listed for only part of it):
1) GTP <=> 2,5-Diamino-6-(5-phospho-D-ribosylamino)pyrimidin-4(3H)-one. GTP + 4 H2O <=> Formate + 2,5-Diamino-6-(5-phospho-D-ribosylamino)pyrimidin-4(3H)-one + 2 Orthophosphate (R00425, EC 3.5.4.25). Catalysed by 3,4-dihydroxy 2-butanone 4-phosphate synthase / GTP cyclohydrolase II: CL55_00002760.
2) 2,5-Diamino-6-(5-phospho-D-ribosylamino)pyrimidin-4(3H)-one <=> 5-Amino-6-(5'-phosphoribosylamino)uracil. 2,5-Diamino-6-(5-phospho-D-ribosylamino)pyrimidin-4(3H)-one + H2O <=> 5-Amino-6-(5'-phosphoribosylamino)uracil + Ammonia (R03459, EC 3.5.4.26). Catalysed by diaminohydroxyphosphoribosylaminopyrimidine deaminase / 5-amino-6-(5-phosphoribosylamino)uracil reductase: CL55_00002800.
3) 5-Amino-6-(5'-phosphoribosylamino)uracil <=> 5-Amino-6-(5'-phospho-D-ribitylamino)uracil. 5-Amino-6-(5'-phospho-D-ribitylamino)uracil + NADP+ <=> 5-Amino-6-(5'-phosphoribosylamino)uracil + NADPH + H+ (R03458, EC 1.1.1.193). Catalysed by diaminohydroxyphosphoribosylaminopyrimidine deaminase / 5-amino-6-(5-phosphoribosylamino)uracil reductase: CL55_00002800.
4) 5-Amino-6-(5'-phospho-D-ribitylamino)uracil <=> 5-Amino-6-(1-D-ribitylamino)uracil. Reaction R07280. No gene is listed for this step.
5) New starting compound: D-Ribulose 5-phosphate <=> L-3,4-Dihydroxybutan-2-one 4-phosphate. D-Ribulose 5-phosphate <=> L-3,4-Dihydroxybutan-2-one 4-phosphate + Formate (R07281, EC 4.1.99.12). Catalysed by 3,4-dihydroxy 2-butanone 4-phosphate synthase / GTP cyclohydrolase II: CL55_00002760.
6) 5-Amino-6-(1-D-ribitylamino)uracil + L-3,4-Dihydroxybutan-2-one 4-phosphate <=> 6,7-Dimethyl-8-(D-ribityl)lumazine. 5-Amino-6-(1-D-ribitylamino)uracil + L-3,4-Dihydroxybutan-2-one 4-phosphate <=> 6,7-Dimethyl-8-(D-ribityl)lumazine + 2 H2O + Orthophosphate (R04457, EC 2.5.1.78). Catalysed by 6,7-dimethyl-8-ribityllumazine synthase: CL55_00002750.
7) 6,7-Dimethyl-8-(D-ribityl)lumazine <=> Riboflavin. 2 6,7-Dimethyl-8-(D-ribityl)lumazine <=> Riboflavin + 5-Amino-6-(1-D-ribitylamino)uracil (R00066, EC 2.5.1.9). Catalysed by riboflavin synthase: CL55_00002810.
8) Riboflavin <=> FMN. ATP + Riboflavin <=> ADP + FMN (R00549, EC 2.7.1.26). Catalysed by riboflavin kinase / FMN adenylyltransferase: CL55_00017290.
9) FMN <=> FAD. ATP + FMN <=> Diphosphate + FAD (R00161, EC 2.7.7.2). Catalysed by riboflavin kinase / FMN adenylyltransferase: CL55_00017290.

Reaction sequence 14 (genes listed for only part of it):
1) Chorismate <=> 4-Hydroxybenzoate. 4-Hydroxybenzoate + Pyruvate <=> Chorismate (R01302, EC 4.1.3.40). Catalysed by chorismate lyase: CL55_00005660.
2) 4-Hydroxybenzoate + all-trans-Polyprenyl diphosphate <=> 4-Hydroxy-3-polyprenylbenzoate. all-trans-Polyprenyl diphosphate + 4-Hydroxybenzoate <=> 4-Hydroxy-3-polyprenylbenzoate + Diphosphate (R05000, EC 2.5.1.39). Catalysed by 4-hydroxybenzoate polyprenyltransferase: CL55_00017710.
3) 4-Hydroxy-3-polyprenylbenzoate <=> 2-Polyprenylphenol. Reaction R04985. No gene is listed for this step.
4) 2-Polyprenylphenol <=> 2-Polyprenyl-6-hydroxyphenol. 2-Polyprenylphenol + NADPH + H+ + Oxygen <=> 2-Polyprenyl-6-hydroxyphenol + NADP+ + H2O (R08768, EC 1.14.13.240). Catalysed by 2-polyprenylphenol 6-hydroxylase: CL55_00001410.
5) 2-Polyprenyl-6-hydroxyphenol <=> 2-Polyprenyl-6-methoxyphenol. 2-Polyprenyl-6-hydroxyphenol + S-Adenosyl-L-methionine <=> 2-Polyprenyl-6-methoxyphenol + S-Adenosyl-L-homocysteine (R08769, EC 2.1.1.222). Catalysed by 2-polyprenyl-6-hydroxyphenyl methylase / 3-demethylubiquinone-9 3-methyltransferase: CL55_00015880.
6) 2-Polyprenyl-6-methoxyphenol <=> 2-Methoxy-6-all-trans-polyprenyl-1,4-benzoquinol. 2-Polyprenyl-6-methoxyphenol + Oxygen <=> 2-Methoxy-6-all-trans-polyprenyl-1,4-benzoquinol + H2O (R12658, EC 1.14.13.-). Catalysed by 2-octaprenyl-6-methoxyphenol hydroxylase: CL55_00018590.
7) 2-Methoxy-6-all-trans-polyprenyl-1,4-benzoquinol <=> 5-Methoxy-2-methyl-3-(all-trans-polyprenyl)benzene-1,4-diol. S-Adenosyl-L-methionine + 2-Methoxy-6-all-trans-polyprenyl-1,4-benzoquinol <=> S-Adenosyl-L-homocysteine + 5-Methoxy-2-methyl-3-(all-trans-polyprenyl)benzene-1,4-diol (R09737, EC 2.1.1.201). Catalysed by demethylmenaquinone methyltransferase / 2-methoxy-6-polyprenyl-1,4-benzoquinol methylase: CL55_00018820.
8) 5-Methoxy-2-methyl-3-(all-trans-polyprenyl)benzene-1,4-diol <=> 3-Demethylubiquinol. 5-Methoxy-2-methyl-3-(all-trans-polyprenyl)benzene-1,4-diol + Reduced acceptor + Oxygen <=> 3-Demethylubiquinol + Acceptor + H2O (R12067, EC 1.14.99.60). Catalysed by 3-demethoxyubiquinol 3-hydroxylase: CL55_00001580, CL55_00008390.
9) 3-Demethylubiquinol <=> Ubiquinol. S-Adenosyl-L-methionine + 3-Demethylubiquinol <=> S-Adenosyl-L-homocysteine + Ubiquinol (R12657, EC 2.1.1.64). Catalysed by 2-polyprenyl-6-hydroxyphenyl methylase / 3-demethylubiquinone-9 3-methyltransferase: CL55_00015880.

Reaction sequence 15 (genes listed for only part of it):
1) D-Glyceraldehyde 3-phosphate + Pyruvate <=> 1-Deoxy-D-xylulose 5-phosphate. Pyruvate + D-Glyceraldehyde 3-phosphate <=> 1-Deoxy-D-xylulose 5-phosphate + CO2 (R05636, EC 2.2.1.7). Catalysed by 1-deoxy-D-xylulose-5-phosphate synthase: CL55_00013240, CL55_00016990.
2) 1-Deoxy-D-xylulose 5-phosphate <=> 2-C-Methyl-D-erythritol 4-phosphate. 2-C-Methyl-D-erythritol 4-phosphate + NADP+ <=> 1-Deoxy-D-xylulose 5-phosphate + NADPH + H+ (R05688, EC 1.1.1.267). Catalysed by 1-deoxy-D-xylulose-5-phosphate reductoisomerase: CL55_00014030.
3) 2-C-Methyl-D-erythritol 4-phosphate <=> 4-(Cytidine 5'-diphospho)-2-C-methyl-D-erythritol. 2-C-Methyl-D-erythritol 4-phosphate + CTP <=> 4-(Cytidine 5'-diphospho)-2-C-methyl-D-erythritol + Diphosphate (R05633, EC 2.7.7.60). Catalysed by 2-C-methyl-D-erythritol 4-phosphate cytidylyltransferase: CL55_00010360.
4) 4-(Cytidine 5'-diphospho)-2-C-methyl-D-erythritol <=> 2-Phospho-4-(cytidine 5'-diphospho)-2-C-methyl-D-erythritol. 4-(Cytidine 5'-diphospho)-2-C-methyl-D-erythritol + ATP <=> 2-Phospho-4-(cytidine 5'-diphospho)-2-C-methyl-D-erythritol + ADP (R05634, EC 2.7.1.148). Catalysed by 4-diphosphocytidyl-2-C-methyl-D-erythritol kinase: CL55_00019040.
5) 2-Phospho-4-(cytidine 5'-diphospho)-2-C-methyl-D-erythritol <=> 2-C-Methyl-D-erythritol 2,4-cyclodiphosphate. 2-Phospho-4-(cytidine 5'-diphospho)-2-C-methyl-D-erythritol <=> 2-C-Methyl-D-erythritol 2,4-cyclodiphosphate + CMP (R05637, EC 4.6.1.12). Catalysed by 2-C-methyl-D-erythritol 2,4-cyclodiphosphate synthase: CL55_00010370.
6) 2-C-Methyl-D-erythritol 2,4-cyclodiphosphate <=> 1-Hydroxy-2-methyl-2-butenyl 4-diphosphate. 2-C-Methyl-D-erythritol 2,4-cyclodiphosphate + 2 Reduced ferredoxin <=> 1-Hydroxy-2-methyl-2-butenyl 4-diphosphate + H2O + 2 Oxidized ferredoxin (R08689, EC 1.17.7.1). Catalysed by (E)-4-hydroxy-3-methylbut-2-enyl-diphosphate synthase: CL55_00011890. Alternatively: 1-Hydroxy-2-methyl-2-butenyl 4-diphosphate + H2O + Oxidized flavodoxin <=> 2-C-Methyl-D-erythritol 2,4-cyclodiphosphate + Reduced flavodoxin (R10859, EC 1.17.7.3). Catalysed by (E)-4-hydroxy-3-methylbut-2-enyl-diphosphate synthase: CL55_00011890.
7) 1-Hydroxy-2-methyl-2-butenyl 4-diphosphate <=> Isopentenyl diphosphate. 1-Hydroxy-2-methyl-2-butenyl 4-diphosphate + 2 Reduced ferredoxin + 2 H+ <=> Isopentenyl diphosphate + 2 Oxidized ferredoxin + H2O (R05884, EC 1.17.7.4). Catalysed by 4-hydroxy-3-methylbut-2-en-1-yl diphosphate reductase: CL55_00013300, CL55_00017210.
8) Isopentenyl diphosphate <=> Dimethylallyl diphosphate. Reaction R01123. No gene is listed for this step.

Reaction sequence 16 (genes listed for only part of it):
1) L-Aspartate <=> 4-Phospho-L-aspartate. Reaction R00480 (CL55_00009790), as in step 1 of reaction sequence 7.
2) 4-Phospho-L-aspartate <=> L-Aspartate 4-semialdehyde. Reaction R02291 (CL55_00011140), as in step 2 of reaction sequence 7.
3) L-Aspartate 4-semialdehyde <=> (2S,4S)-4-Hydroxy-2,3,4,5-tetrahydrodipicolinate. L-Aspartate 4-semialdehyde + Pyruvate <=> (2S,4S)-4-Hydroxy-2,3,4,5-tetrahydrodipicolinate + H2O (R10147, EC 4.3.3.7). Catalysed by 4-hydroxy-tetrahydrodipicolinate synthase: CL55_00009640, CL55_00016100.
4) (2S,4S)-4-Hydroxy-2,3,4,5-tetrahydrodipicolinate <=> 2,3,4,5-Tetrahydrodipicolinate. 2,3,4,5-Tetrahydrodipicolinate + NAD+ + H2O <=> (2S,4S)-4-Hydroxy-2,3,4,5-tetrahydrodipicolinate + NADH + H+ (R04198, EC 1.17.1.8). Catalysed by 4-hydroxy-tetrahydrodipicolinate reductase: CL55_00002360. Alternatively: 2,3,4,5-Tetrahydrodipicolinate + NADP+ + H2O <=> (2S,4S)-4-Hydroxy-2,3,4,5-tetrahydrodipicolinate + NADPH + H+ (R04199, EC 1.17.1.8). Catalysed by 4-hydroxy-tetrahydrodipicolinate reductase: CL55_00002360.
5) 2,3,4,5-Tetrahydrodipicolinate <=> LL-2,6-Diaminoheptanedioate. Reaction R07613. No gene is listed for this step.
6) LL-2,6-Diaminoheptanedioate <=> meso-2,6-Diaminoheptanedioate (R02735, EC 5.1.1.7). Catalysed by diaminopimelate epimerase: CL55_00019910.
7) meso-2,6-Diaminoheptanedioate <=> L-Lysine. meso-2,6-Diaminoheptanedioate <=> L-Lysine + CO2 (R00451, EC 4.1.1.20). Catalysed by diaminopimelate decarboxylase: CL55_00000830.

Reaction sequence 17 (genes listed for only part of it):
1) L-Valine <=> 3-Methyl-2-oxobutanoic acid. Reaction R01214 (CL55_00018000), as in step 5 of reaction sequence 1.
2) 3-Methyl-2-oxobutanoic acid <=> 2-Dehydropantoate. 5,10-Methylenetetrahydrofolate + 3-Methyl-2-oxobutanoic acid + H2O <=> Tetrahydrofolate + 2-Dehydropantoate (R01226, EC 2.1.2.11). Catalysed by 3-methyl-2-oxobutanoate hydroxymethyltransferase: CL55_00017520.
3) 2-Dehydropantoate <=> (R)-Pantoate. (R)-Pantoate + NADP+ <=> 2-Dehydropantoate + NADPH + H+ (R02472, EC 1.1.1.169). Catalysed by 2-dehydropantoate 2-reductase: CL55_00001950, CL55_00015430, CL55_00018310.
4) New starting compound: L-Aspartate <=> beta-Alanine. Reaction R00489. No gene is listed for this step.
5) (R)-Pantoate + beta-Alanine <=> Pantothenate. ATP + (R)-Pantoate + beta-Alanine <=> AMP + Diphosphate + Pantothenate (R02473, EC 6.3.2.1). Catalysed by pantoate--beta-alanine ligase: CL55_00005540.

Reaction sequence 18 (genes listed for only part of it):
1) Ammonia <=> L-Glutamine. Reaction R00253. No gene is listed for this step.
2) L-Glutamine <=> Carbamoyl phosphate. 2 ATP + L-Glutamine + HCO3- + H2O <=> 2 ADP + Orthophosphate + L-Glutamate + Carbamoyl phosphate (R00575, EC 6.3.5.5). Catalysed by carbamoyl-phosphate synthase large subunit: CL55_00007840; carbamoyl-phosphate synthase small subunit: CL55_00007830.
3) Carbamoyl phosphate <=> L-Citrulline. Carbamoyl phosphate + L-Ornithine <=> Orthophosphate + L-Citrulline (R01398, EC 2.1.3.3). Catalysed by ornithine carbamoyltransferase: CL55_00017400.
4) L-Citrulline <=> N-(L-Arginino)succinate. ATP + L-Citrulline + L-Aspartate <=> AMP + Diphosphate + N-(L-Arginino)succinate (R01954, EC 6.3.4.5). Catalysed by argininosuccinate synthase: CL55_00017390.
5) N-(L-Arginino)succinate <=> L-Arginine. N-(L-Arginino)succinate <=> Fumarate + L-Arginine (R01086, EC 4.3.2.1). Catalysed by argininosuccinate lyase: CL55_00005630.
6) L-Arginine <=> CO2 + Ammonia. Reaction R13308. No gene is listed for this step.

Reaction sequence 19:
1) Dimethylallyl diphosphate + Isopentenyl diphosphate <=> Geranyl diphosphate. Dimethylallyl diphosphate + Isopentenyl diphosphate <=> Diphosphate + Geranyl diphosphate (R01658, EC 2.5.1.1). Catalysed by farnesyl diphosphate synthase: CL55_00017000; geranylgeranyl diphosphate synthase, type II: CL55_00013630.
2) Geranyl diphosphate + Isopentenyl diphosphate <=> trans,trans-Farnesyl diphosphate. Geranyl diphosphate + Isopentenyl diphosphate <=> Diphosphate + trans,trans-Farnesyl diphosphate (R02003, EC 2.5.1.10). Catalysed by farnesyl diphosphate synthase: CL55_00017000; geranylgeranyl diphosphate synthase, type II: CL55_00013630.
3) trans,trans-Farnesyl diphosphate + Isopentenyl diphosphate <=> Geranylgeranyl diphosphate. trans,trans-Farnesyl diphosphate + Isopentenyl diphosphate <=> Diphosphate + Geranylgeranyl diphosphate (R02061, EC 2.5.1.29). Catalysed by geranylgeranyl diphosphate synthase, type II: CL55_00013630.

Further reactions:
- trans,trans-Farnesyl diphosphate <=> Presqualene diphosphate. 2 trans,trans-Farnesyl diphosphate <=> Diphosphate + Presqualene diphosphate (R00702, EC 2.5.1.96). Catalysed by 4,4'-diapophytoene synthase: CL55_00001930.
- Acetyl-CoA <=> Acetoacetyl-CoA. 2 Acetyl-CoA <=> CoA + Acetoacetyl-CoA (R00238, EC 2.3.1.9). Catalysed by acetyl-CoA C-acetyltransferase: CL55_00010330.
- 2-Phosphoglycolate <=> Glycolate. 2-Phosphoglycolate + H2O <=> Glycolate + Orthophosphate (R01334, EC 3.1.3.18). Catalysed by phosphoglycolate phosphatase: CL55_00015310.
- Glycolate + Oxygen <=> Glyoxylate + Hydrogen peroxide (R00475, EC 1.1.3.15). Catalysed by glycolate dehydrogenase FAD-linked subunit: CL55_00017660; glycolate dehydrogenase FAD-binding subunit: CL55_00017670; glycolate dehydrogenase iron-sulfur subunit: CL55_00017680.
- Glyoxylate + L-Glutamate <=> 2-Oxoglutarate + Glycine. Glycine + 2-Oxoglutarate <=> Glyoxylate + L-Glutamate (R00372, EC 2.6.1.44). Catalysed by alanine-glyoxylate transaminase / serine-glyoxylate transaminase / serine-pyruvate transaminase: CL55_00005170.
- Glycine <=> L-Serine. 5,10-Methylenetetrahydrofolate + Glycine + H2O <=> Tetrahydrofolate + L-Serine (R00945, EC 2.1.2.1). Catalysed by glycine hydroxymethyltransferase: CL55_00002890.
- L-Serine + Glyoxylate <=> Hydroxypyruvate + Glycine (R00588, EC 2.6.1.45). Catalysed by alanine-glyoxylate transaminase / serine-glyoxylate transaminase / serine-pyruvate transaminase: CL55_00005170.
- Hydroxypyruvate <=> D-Glycerate. D-Glycerate + NAD+ <=> Hydroxypyruvate + NADH + H+ (R01388, EC 1.1.1.81). Catalysed by glyoxylate/hydroxypyruvate/2-ketogluconate reductase: CL55_00015380.
- Hydroxypyruvate <=> D-Glycerate. D-Glycerate + NADP+ <=> Hydroxypyruvate + NADPH + H+ (R01392, EC 1.1.1.79, 1.1.1.81). Catalysed by glyoxylate/hydroxypyruvate/2-ketogluconate reductase: CL55_00015380.
- Glycine <=> Ammonia. Glycine + Tetrahydrofolate + NAD+ <=> 5,10-Methylenetetrahydrofolate + Ammonia + CO2 + NADH + H+ (R01221, EC 1.4.1.27). Catalysed by dihydrolipoyl dehydrogenase: CL55_00009590, CL55_00011460; glycine cleavage system H protein: CL55_00000260.
- Demethylmenaquinol <=> Menaquinol. Demethylmenaquinol + S-Adenosyl-L-methionine <=> Menaquinol + S-Adenosyl-L-homocysteine (R09736, EC 2.1.1.163). Catalysed by demethylmenaquinone methyltransferase / 2-methoxy-6-polyprenyl-1,4-benzoquinol methylase: CL55_00018820.
- D-Fructose 6-phosphate <=> D-Mannose 6-phosphate. D-Mannose 6-phosphate <=> D-Fructose 6-phosphate (R00772, EC 5.3.1.8). Catalysed by mannose-1-phosphate guanylyltransferase / mannose-6-phosphate isomerase: CL55_00003090.
- D-Mannose 6-phosphate <=> D-Mannose 1-phosphate (R01818, EC 5.4.2.8). Catalysed by phosphomannomutase / phosphoglucomutase: CL55_00007120.
- D-Mannose 1-phosphate <=> GDP-mannose. GTP + D-Mannose 1-phosphate <=> Diphosphate + GDP-mannose (R00885, EC 2.7.7.13). Catalysed by mannose-1-phosphate guanylyltransferase / mannose-6-phosphate isomerase: CL55_00003090.
- Uroporphyrinogen III <=> Precorrin 2. 2 S-Adenosyl-L-methionine + Uroporphyrinogen III <=> 2 S-Adenosyl-L-homocysteine + Precorrin 2 (R03194, EC 2.1.1.107). Catalysed by uroporphyrin-III C-methyltransferase: CL55_00003510.
- Anthraniloyl-CoA <=> 2-Methylquinolin-4-ol. Anthraniloyl-CoA + 2 Malonyl-CoA <=> 2-Methylquinolin-4-ol + 3 CO2 + 3 CoA (R12049, EC 2.3.1.-). Catalysed by acyl carrier protein: CL55_00015210.
- Indoleglycerol phosphate <=> Indole. Indoleglycerol phosphate <=> Indole + D-Glyceraldehyde 3-phosphate (R02340, EC 4.2.1.20). Catalysed by tryptophan synthase alpha chain: CL55_00011090; tryptophan synthase beta chain: CL55_00011100.
- L-Methionine <=> S-Adenosyl-L-methionine. Orthophosphate + Diphosphate + S-Adenosyl-L-methionine <=> ATP + L-Methionine + H2O (R00177, EC 2.5.1.6). Catalysed by S-adenosylmethionine synthetase: CL55_00019880.
- L-Serine <=> O-Acetyl-L-serine. L-Serine + Acetyl-CoA <=> O-Acetyl-L-serine + CoA (R00586, EC 2.3.1.30). Catalysed by serine O-acetyltransferase: CL55_00009690.
- gamma-Carotene <=> 1'-Hydroxy-gamma-carotene. gamma-Carotene + H2O <=> 1'-Hydroxy-gamma-carotene (R07516, EC 4.2.1.131). Catalysed by carotenoid 1,2-hydratase: CL55_00013480.
- 1'-Hydroxy-1',2'-dihydro-beta,psi-caroten-4'-one <=> Thiothece-474. 1'-Hydroxy-1',2'-dihydro-beta,psi-caroten-4'-one + S-Adenosyl-L-methionine <=> Thiothece-474 + S-Adenosyl-L-homocysteine (R12753, EC 2.1.1.210). Catalysed by demethylspheroidene O-methyltransferase: CL55_00013610.
- Prephenate <=> L-Arogenate. Oxaloacetate + L-Arogenate <=> L-Aspartate + Prephenate (R01731, EC 2.6.1.57). Catalysed by aromatic-amino-acid transaminase: CL55_00014630.
- L-Arogenate <=> L-Phenylalanine. L-Arogenate <=> L-Phenylalanine + H2O + CO2 (R00691, EC 4.2.1.51). Catalysed by chorismate mutase / prephenate dehydratase: CL55_00015840.
- Presqualene diphosphate <=> 4,4'-Diapophytoene. Presqualene diphosphate <=> 4,4'-Diapophytoene + Diphosphate (R09793, EC 2.5.1.96). Catalysed by 4,4'-diapophytoene synthase: CL55_00001930.

Name of this pathway: Biosynthesis of secondary metabolites - Polynucleobacter duraquae
KEGG pathway pdq01110
Class: Pathway map
